faecalibacterium_taiwanense (brovolia/bacmodel): 4-oxopentanoate degradation
Organism: Faecalibacterium taiwanense
22 reactions and 3 genes.

1. Succinyl-CoA:acetyl-CoA C-acyltransferase (rxn00598_c0), EC 2.3.1.16, 2.3.1.9
   CoA + 3-Oxoadipyl-CoA → Acetyl-CoA + Succinyl-CoA  (cytosol)
   Genes: scaffold2_size492260_286
   KEGG R00829; MetaNetX MNXR94967

2. Acetyl-CoA:acetyl-CoA C-acetyltransferase (rxn00178_c0), EC 2.3.1.16, 2.3.1.9
   2 Acetyl-CoA ⇌ CoA + Acetoacetyl-CoA  (cytosol)
   Genes: scaffold2_size492260_286
   KEGG R00238; MetaNetX MNXR95194

3. (S)-3-Hydroxybutanoyl-CoA:NADP+ oxidoreductase (rxn03861_c0), EC 1.1.1.157
   2 H+ + NADPH + Acetoacetyl-CoA → NADP + 3-Hydroxybutanoyl-CoA  (cytosol)
   Genes: scaffold2_size492260_288
   KEGG R05576; MetaNetX MNXR109694

4. acetyl-CoA:propanoyl-CoA 2-C-acetyltransferase (rxn00676_c0), EC 2.3.1.16, 2.3.1.9
   Acetyl-CoA + Propionyl-CoA ⇌ CoA + 2-Methylacetoacetyl-CoA  (cytosol)
   Genes: scaffold2_size492260_286
   KEGG R00927; MetaNetX MNXR95195

5. butanoyl-CoA:acetyl-CoA C-butanoyltransferase (rxn00874_c0), EC 2.3.1.16, 2.3.1.9
   Acetyl-CoA + Butyryl-CoA ⇌ CoA + 3-Oxohexanoyl-CoA  (cytosol)
   Genes: scaffold2_size492260_286
   KEGG R01177; MetaNetX MNXR95196

6. Octanoyl-CoA:acetyl-CoA C-acyltransferase (rxn02680_c0), EC 2.3.1.16, 2.3.1.9
   Acetyl-CoA + Octanoyl-CoA ⇌ CoA + 3-Oxodecanoyl-CoA  (cytosol)
   Genes: scaffold2_size492260_286
   KEGG R03778; MetaNetX MNXR95198

7. myristoyl-CoA:acetylCoA C-myristoyltransferase (rxn02804_c0), EC 2.3.1.16, 2.3.1.9
   Acetyl-CoA + Myristoyl-CoA ⇌ CoA + 3-Oxopalmitoyl-CoA  (cytosol)
   Genes: scaffold2_size492260_286
   KEGG R03991; MetaNetX MNXR95203

8. Decanoyl-CoA:acetyl-CoA C-acyltransferase (rxn03243_c0), EC 2.3.1.16, 2.3.1.9
   Acetyl-CoA + Decanoyl-CoA ⇌ CoA + 3-Oxododecanoyl-CoA  (cytosol)
   Genes: scaffold2_size492260_286
   KEGG R04742; MetaNetX MNXR95200

9. Hexanoyl-CoA:acetyl-CoA C-acyltransferase (rxn03248_c0), EC 2.3.1.16, 2.3.1.9
   Acetyl-CoA + Hexanoyl-CoA ⇌ CoA + 3-Oxooctanoyl-CoA  (cytosol)
   Genes: scaffold2_size492260_286
   KEGG R04747; MetaNetX MNXR109092

10. rxn03796 (rxn03796_c0), EC 2.3.1.16, 2.3.1.9
   CoA + Benzoyl acetyl-CoA ⇌ H+ + Acetyl-CoA + Benzoyl-CoA  (cytosol)
   Genes: scaffold2_size492260_286
   KEGG R05506; MetaNetX MNXR109642

11. Acyl-CoA:acetyl-CoA C-acyltransferase (rxn05831_c0), EC 2.3.1.16, 2.3.1.9
   Acetyl-CoA + Acyl-CoA ⇌ CoA + 3-Oxoacyl-CoA  (cytosol)
   Genes: scaffold2_size492260_286
   KEGG R00391; MetaNetX MNXR100928

12. Lauroyl-CoA:acetyl-CoA C-acyltransferase (rxn06510_c0), EC 2.3.1.16, 2.3.1.9
   Acetyl-CoA + Lauroyl-CoA ⇌ CoA + 3-Oxotetradecanoyl-CoA  (cytosol)
   Genes: scaffold2_size492260_286
   KEGG R03858; MetaNetX MNXR95201

13. rxn07681 (rxn07681_c0), EC 2.3.1.16, 2.3.1.9
   Acetyl-CoA + OPC6-CoA ⇌ CoA + 3-Oxo-OPC8-CoA  (cytosol)
   Genes: scaffold2_size492260_286
   KEGG R07891; MetaNetX MNXR111474

14. rxn07685 (rxn07685_c0), EC 2.3.1.16, 2.3.1.9
   Acetyl-CoA + OPC4-CoA ⇌ CoA + 3-Oxo-OPC6-CoA  (cytosol)
   Genes: scaffold2_size492260_286
   KEGG R07895; MetaNetX MNXR111478

15. rxn07689 (rxn07689_c0), EC 2.3.1.16, 2.3.1.9
   Acetyl-CoA + (+)-7-Isojasmonic acid CoA ⇌ CoA + 3-Oxo-OPC4-CoA  (cytosol)
   Genes: scaffold2_size492260_286
   KEGG R07899; MetaNetX MNXR111482

16. rxn07727 (rxn07727_c0), EC 2.3.1.16, 2.3.1.9
   Acetyl-CoA + (4Z,7Z,10Z,13Z,16Z,19Z)-Docosahexaenoyl-CoA ⇌ CoA + (6Z,9Z,12Z,15Z,18Z,21Z)-3-Oxotetracosahexa-6,9,12,15,18,21-enoyl-CoA  (cytosol)
   Genes: scaffold2_size492260_286
   KEGG R07937; MetaNetX MNXR111520

17. rxn07743 (rxn07743_c0), EC 2.3.1.16, 2.3.1.9
   Acetyl-CoA + (4Z,7Z,10Z,13Z,16Z)-Docosapentaenoyl-CoA ⇌ CoA + (6Z,9Z,12Z,15Z,18Z)-3-Oxotetracosapenta-6,9,12,15,18-enoyl-CoA  (cytosol)
   Genes: scaffold2_size492260_286
   KEGG R07953; MetaNetX MNXR111536

18. 7-methyl-3-oxo-6-octenoyl-CoA:acetyl-CoA C-acyltransferase (rxn07880_c0), EC 2.3.1.16, 2.3.1.9
   CoA + 7-Methyl-3-oxo-6-octenoyl-CoA ⇌ Acetyl-CoA + 5-Methylhex-4-enoyl-CoA  (cytosol)
   Genes: scaffold2_size492260_286
   KEGG R08091; MetaNetX MNXR111670

19. 3-methylcrotonyl-CoA:acetyl-CoA C-acyltransferase (rxn07884_c0), EC 2.3.1.16, 2.3.1.9
   CoA + 5-Methyl-3-oxo-4-hexenoyl-CoA ⇌ H+ + Acetyl-CoA + Dimethylacryloyl-CoA  (cytosol)
   Genes: scaffold2_size492260_286
   KEGG R08095; MetaNetX MNXR111674

20. Butanoate:CoA ligase (AMP-forming) (rxn00873_c0), EC 6.2.1.2, 6.2.1.3
   ATP + CoA + Butyrate → PPi + H+ + AMP + Butyryl-CoA  (cytosol)
   Genes: scaffold1_size448814_120
   KEGG R01176; MetaNetX MNXR106852

21. acetyl-CoA C-acyltransferase, putative / 3-ketoacyl-CoA thiolase, putative (rxn03288_c0), EC 2.3.1.16, 2.3.1.9
   CoA + 3alpha,7alpha-Dihydroxy-5beta-24-oxocholestanoyl-CoA → Propionyl-CoA + Chenodeoxyglycocholoyl-CoA  (cytosol)
   Genes: scaffold2_size492260_286

22. 3-ketoacyl-CoA thiolase (rxn08767_c0), EC 2.3.1.16, 2.3.1.9
   CoA + 3-Oxostearoyl-CoA → H+ + Acetyl-CoA + Palmitoyl-CoA  (cytosol)
   Genes: scaffold2_size492260_286